D-Amino acid metabolism - Granulibacter bethesdensis CGDNIH1
KEGG pathway gbe00470
Organism: Granulibacter bethesdensis CGDNIH1 (Prokaryotes > Bacteria > Alphaproteobacteria > Granulibacter)
Derived from the reference map by orthology, which does not show that the pathway is active here.
Class: Metabolism > Metabolism of other amino acids

Reactions
* D-Ornithine <=> 5-Amino-2-oxopentanoic acid. D-Ornithine + 2-Oxo acid <=> 5-Amino-2-oxopentanoic acid + D-Amino acid (R02459, EC 2.6.1.21). Catalysed by D-alanine transaminase: GbCGDNIH1_1121.
* D-Arginine <=> 5-Guanidino-2-oxopentanoate. D-Arginine + 2-Oxo acid <=> 5-Guanidino-2-oxopentanoate + D-Amino acid (R02924, EC 2.6.1.21). Catalysed by D-alanine transaminase: GbCGDNIH1_1121.
* L-Alanine <=> D-Alanine (R00401, EC 5.1.1.1). Catalysed by alanine racemase: GbCGDNIH1_2218.
* D-Alanine <=> Pyruvate. D-Alanine + 2-Oxoglutarate <=> Pyruvate + D-Glutamate (R01148, EC 2.6.1.21). Catalysed by D-alanine transaminase: GbCGDNIH1_1121.
* D-Alanine => D-Alanyl-D-alanine. ATP + 2 D-Alanine <=> ADP + Orthophosphate + D-Alanyl-D-alanine (R01150, EC 6.3.2.4). Catalysed by D-alanine-D-alanine ligase: GbCGDNIH1_0426.
* D-Alanine <=> Pyruvate. D-Amino acid + Pyruvate <=> 2-Oxo acid + D-Alanine (R01344, EC 2.6.1.21). Catalysed by D-alanine transaminase: GbCGDNIH1_1121.
* D-Glutamine => D-Glutamate. D-Glutamine + H2O <=> D-Glutamate + Ammonia (R01579, EC 3.5.1.2). Catalysed by phosphoribosylformylglycinamidine synthase subunit PurQ / glutaminase: GbCGDNIH1_1669.
* D-Glutamate => UDP-N-acetylmuramoyl-L-alanyl-D-glutamate. ATP + UDP-N-acetylmuramoyl-L-alanine + D-Glutamate <=> ADP + Orthophosphate + UDP-N-acetylmuramoyl-L-alanyl-D-glutamate (R02783, EC 6.3.2.9). Catalysed by UDP-N-acetylmuramoylalanine--D-glutamate ligase: GbCGDNIH1_0431.
* L-Glutamate <=> D-Glutamate (R00260, EC 5.1.1.3). Catalysed by glutamate racemase: GbCGDNIH1_0872.
* D-Phenylalanine => Phenylpyruvate. D-Phenylalanine + H2O + Quinone <=> Phenylpyruvate + Ammonia + Hydroquinone (R01374, EC 1.4.5.1). Catalysed by D-amino-acid dehydrogenase: GbCGDNIH1_0502.
* D-Phenylalanine <=> Phenylpyruvate. D-Phenylalanine + 2-Oxoglutarate <=> Phenylpyruvate + D-Glutamate (R01582, EC 2.6.1.21). Catalysed by D-alanine transaminase: GbCGDNIH1_1121.
* LL-2,6-Diaminoheptanedioate <=> meso-2,6-Diaminoheptanedioate (R02735, EC 5.1.1.7). Catalysed by diaminopimelate epimerase: GbCGDNIH1_1500.
* meso-2,6-Diaminoheptanedioate => L-Lysine. meso-2,6-Diaminoheptanedioate <=> L-Lysine + CO2 (R00451, EC 4.1.1.20). Catalysed by diaminopimelate decarboxylase: GbCGDNIH1_0129.
* D-Lysine => 6-Amino-2-oxohexanoate. D-Lysine + 2-Oxo acid <=> 6-Amino-2-oxohexanoate + D-Amino acid (R02851, EC 2.6.1.21). Catalysed by D-alanine transaminase: GbCGDNIH1_1121.
